Generated by homology with MetaCyc database (JunGeng/Microbiota-D3): L-isoleucine biosynthesis III
Organism: Streptococcus gordonii str. Challis substr. CH1
3 reactions and 4 genes.

1. (S)-2-aceto-2-hydroxybutanoate synthase;acetohydroxybutanoate synthase;pyruvate:2-oxobutanoate acetaldehydetransferase (decarboxylating) (ACETOOHBUTSYN-RXN), EC 2.2.1.6
   2-oxobutanoate + H+ + pyruvate → (S)-2-aceto-2-hydroxybutanoate + CO2  (system)
   Genes: WP_012000032.1 or WP_041789555.1

2. (R)-2,3-dihydroxy-3-methylpentanoate isomeroreductase;(R)-2,3-dihydroxy-3-methylpentanoate:NADP+ oxidoreductase (isomerizing) (ACETOOHBUTREDUCTOISOM-RXN), EC 1.1.1.86
   (S)-2-aceto-2-hydroxybutanoate + NADPH + H+ → (R)-2,3-dihydroxy-3-methylpentanoate + NADP+  (system)
   Genes: ilvC [WP_008808531.1]

3. 2,3-dihydroxy-3-methylvalerate hydro-lyase;(R)-2,3-dihydroxy-3-methylpentanoate dehydratase;dihydroxy-acid dehydratase (DIHYDROXYMETVALDEHYDRAT-RXN), EC 4.2.1.9
   (R)-2,3-dihydroxy-3-methylpentanoate → (S)-3-methyl-2-oxopentanoate + H2O  (system)
   Genes: WP_012131032.1